Generated by homology with MetaCyc database (JunGeng/Microbiota-D3): pyruvate fermentation to butanoate
Organism: Intestinibacter bartlettii DSM 16795
3 reactions and 4 genes.

1. butyrate kinase, EC 2.7.2.7
   ATP + butanoate <-> ADP + butanoyl phosphate  (system)
   Genes: buk or buk

2. phosphotransbutyrylase, EC 2.3.1.19
   butanoyl-CoA + phosphate <-> butanoyl phosphate + CoA  (system)
   Genes: NQ514_RS12720 or NQ514_RS11045

3. pyruvate synthase;pyruvate:ferredoxin oxidoreductase;pyruvate ferredoxin oxidoreductase;pyruvate-ferredoxin oxidoreductase, EC 1.2.7.1
   CoA + 2 Oxidized-ferredoxins + pyruvate <-> acetyl-CoA + CO2 + H+ + 2 Reduced-ferredoxins  (system)
   Genes: nifJ

Genes: buk, nifJ, NQ514_RS12720, NQ514_RS11045